Thiamine metabolism in an organism or community that the file does not name
Subsystem of cmtKEGG (sysbiomics/Cordyceps_militaris-GEM), a genome-scale metabolic model of an organism or community that the file does not name. It holds 15 reactions and 14 genes.

reaction | equation | compartment | EC | gene rule | PMID
R07459: ATP:[sulfur-carrier protein] adenylyltransferase | ATP + Sulfur-carrier protein <-> Diphosphate + Adenylyl-[sulfur-carrier protein] | system | 2.7.7.73, 2.7.7.80 | CCM_03549 | -
R07461: [enzyme]-S-sulfanyl-L-cysteine:adenylyl-[sulfur-carrier protein] sulfurtransferase | Reduced acceptor + [Enzyme]-S-sulfanylcysteine + Adenylyl-[sulfur-carrier protein] <-> AMP + Acceptor + [Enzyme]-cysteine + Thiocarboxy-[sulfur-carrier protein] | system | 2.8.1.4, 2.8.1.11 | CCM_03549 | -
R07460: L-cysteine:[enzyme]-cysteine sulfurtransferase | L-Cysteine + [Enzyme]-cysteine <-> L-Alanine + [Enzyme]-S-sulfanylcysteine | system | 2.8.1.7 | CCM_08125 | -
R09993: 4-amino-5-aminomethyl-2-methylpyrimidine aminohydrolase | H2O + 4-Amino-5-aminomethyl-2-methylpyrimidine <-> Ammonia + 4-Amino-5-hydroxymethyl-2-methylpyrimidine | system | 3.5.99.2, 3.5.99.- | CCM_09434 | -
R02133: Thiamin hydrolase | H2O + Thiamine <-> H+ + 4-Amino-5-hydroxymethyl-2-methylpyrimidine + 5-(2-Hydroxyethyl)-4-methylthiazole | system | 3.5.99.2 | CCM_09434 | -
R03471: ATP:4-amino-5-hydroxymethyl-2-methylpyrimidine 5-phosphotransferase | ATP + 4-Amino-5-hydroxymethyl-2-methylpyrimidine <-> ADP + 4-Amino-2-methyl-5-(phosphooxymethyl)pyrimidine | system | 2.7.1.49 | CCM_09434 | -
R04509: ATP:4-amino-2-methyl-5-phosphomethylpyrimidine phosphotransferase | ATP + 4-Amino-2-methyl-5-(phosphooxymethyl)pyrimidine <-> ADP + 4-Amino-5-hydroxymethyl-2-methylpyrimidine diphosphate | system | 2.7.4.7 | CCM_09434 | -
R03223: 2-methyl-4-amino-5-hydroxymethylpyrimidine-diphosphate:4-methyl-5-(2-phosphoethyl)-thiazole 2-methyl-4-aminopyridine-5-methenyltransferase | 4-Methyl-5-(2-phosphooxyethyl)thiazole + 4-Amino-5-hydroxymethyl-2-methylpyrimidine diphosphate <-> Diphosphate + Thiamin monophosphate | system | 2.5.1.3 | CCM_01506 | -
R02135: thiamin monophosphate phosphohydrolase | H2O + Thiamin monophosphate <-> Orthophosphate + Thiamine | system | 3.1.3.1, 3.1.3.2, 3.1.3.100 | CCM_03826 or CCM_09478 or CCM_07556 or CCM_07965 or CCM_09635 | -
R00619: ATP:thiamine diphosphotransferase | ATP + Thiamine <-> AMP + Thiamin diphosphate | system | 2.7.6.2 | CCM_02875 | -
R11319: ADP:thiamin-diphosphate phosphotransferase | ADP + Thiamin diphosphate <-> AMP + Thiamin triphosphate | system | 2.7.4.3 | CCM_04983 or CCM_07479 | -
R10712: 2-methyl-4-amino-5-hydroxymethylpyrimidine-diphosphate:2-(2-carboxy-4-methylthiazol-5-yl)ethyl phosphate 2-methyl-4-aminopyrimidine-5-methenyltransferase | 4-Amino-5-hydroxymethyl-2-methylpyrimidine diphosphate + 2-(2-Carboxy-4-methylthiazol-5-yl)ethyl phosphate <-> CO2 + Diphosphate + Thiamin monophosphate | system | 2.5.1.3 | CCM_01506 | -
R10686 | Pyridoxal phosphate + L-Histidine <-> 4-Amino-2-methyl-5-(phosphooxymethyl)pyrimidine | system | - | CCM_05035 | -
R04448: ATP:4-methyl-5-(2-hydroxyethyl)-thiazole 2-phosphotransferase | ATP + 5-(2-Hydroxyethyl)-4-methylthiazole <-> ADP + 4-Methyl-5-(2-phosphooxyethyl)thiazole | system | 2.7.1.50 | CCM_01506 | -
R10685: NAD+:glycine ADP-D-ribosyltransferase (dehydroalanine-producing) | NAD+ + Glycine + [Protein]-L-cysteine <-> 3 H2O + Nicotinamide + ADP-5-ethyl-4-methylthiazole-2-carboxylate + [Protein]-dehydroalanine | system | 2.4.2.60 | CCM_01639 | -